A KEGG organism pathway
Organism: Rhodococcus sp. H-CA8f (Prokaryotes > Bacteria > Actinomycetota > Rhodococcus)
Derived from the reference map by orthology, which does not show that the pathway is active here.
Only part of this genome's gene assignments is listed here.

[Reaction sequence 1]
(1) L-Glutamate => L-Glutamyl 5-phosphate. ATP + L-Glutamate <=> ADP + L-Glutamyl 5-phosphate (R00239, EC 2.7.2.11). Catalysed by glutamate 5-kinase: CPI83_11275.
(2) L-Glutamyl 5-phosphate => L-Glutamate 5-semialdehyde. L-Glutamate 5-semialdehyde + Orthophosphate + NADP+ <=> L-Glutamyl 5-phosphate + NADPH + H+ (R03313, EC 1.2.1.41). Catalysed by glutamate-5-semialdehyde dehydrogenase: CPI83_11335.
(3) L-Glutamate 5-semialdehyde <=> (S)-1-Pyrroline-5-carboxylate. L-Glutamate 5-semialdehyde <=> (S)-1-Pyrroline-5-carboxylate + H2O (R03314). Non-enzymatic.
(4) (S)-1-Pyrroline-5-carboxylate <=> L-Proline. L-Proline + NADP+ <=> (S)-1-Pyrroline-5-carboxylate + NADPH + H+ (R01251, EC 1.5.1.2). Catalysed by pyrroline-5-carboxylate reductase: CPI83_21015.

[Reaction sequence 2]
(1) L-Proline => (S)-1-Pyrroline-5-carboxylate. L-Proline + Quinone <=> (S)-1-Pyrroline-5-carboxylate + Hydroquinone (R01253, EC 1.5.5.2). Catalysed by proline dehydrogenase: CPI83_06745, CPI83_28420.
(2) (S)-1-Pyrroline-5-carboxylate <=> L-Glutamate 5-semialdehyde. L-Glutamate 5-semialdehyde <=> (S)-1-Pyrroline-5-carboxylate + H2O (R03314). Non-enzymatic.
(3) L-Glutamate 5-semialdehyde => L-Glutamate. L-Glutamate 5-semialdehyde + NADP+ + H2O <=> L-Glutamate + NADPH + H+ (R13148, EC 1.2.1.88). Catalysed by 1-pyrroline-5-carboxylate dehydrogenase: pruA (CPI83_06750).

[Further reactions]
  S-Adenosylmethioninamine + Putrescine => Spermidine. S-Adenosylmethioninamine + Putrescine <=> 5'-Methylthioadenosine + Spermidine (R01920, EC 2.5.1.16). Catalysed by spermidine synthase: CPI83_04240.
  N4-Acetylaminobutanal => 4-Acetamidobutanoate. N4-Acetylaminobutanal + NAD+ + H2O <=> 4-Acetamidobutanoate + NADH + H+ (R05050, EC 1.2.1.3). Catalysed by aldehyde dehydrogenase (NAD+): CPI83_13165, CPI83_23760, CPI83_26290.
  (S)-1-Pyrroline-5-carboxylate <=> L-Proline. L-Proline + NAD+ <=> (S)-1-Pyrroline-5-carboxylate + NADH + H+ (R01248, EC 1.5.1.2). Catalysed by pyrroline-5-carboxylate reductase: CPI83_21015.
  N(omega)-Hydroxyarginine => Nitric oxide. 2 N(omega)-Hydroxyarginine + Reduced flavodoxin + 2 Oxygen <=> 2 L-Citrulline + 2 Nitric oxide + Oxidized flavodoxin + 2 H2O (R11713, EC 1.14.14.47). Catalysed by nitric-oxide synthase, bacterial: CPI83_22245.
  4-Guanidinobutanamide => 4-Guanidinobutanoate. 4-Guanidinobutanamide + H2O <=> 4-Guanidinobutanoate + Ammonia (R03180, EC 3.5.1.4). Catalysed by amidase: CPI83_00560, CPI83_00695, CPI83_01630, CPI83_03100, CPI83_05335, CPI83_09020, CPI83_10885, CPI83_11580, amiE (CPI83_26440), CPI83_28155.
  4-Guanidinobutanal => 4-Guanidinobutanoate. 4-Guanidinobutanal + NAD+ + H2O <=> 4-Guanidinobutanoate + NADH + H+ (R03177, EC 1.2.1.54). Catalysed by 4-guanidinobutyraldehyde dehydrogenase / NAD-dependent aldehyde dehydrogenase: CPI83_03105.
  L-Arginine => N(omega)-Hydroxyarginine. 2 L-Arginine + 2 Reduced flavodoxin + 2 Oxygen <=> 2 N(omega)-Hydroxyarginine + 2 Oxidized flavodoxin + 2 H2O (R11712, EC 1.14.14.47). Catalysed by nitric-oxide synthase, bacterial: CPI83_22245.
  Agmatine => N-Carbamoylputrescine. Agmatine + H2O <=> N-Carbamoylputrescine + Ammonia (R01416, EC 3.5.3.12). Catalysed by agmatine deiminase: CPI83_01800, CPI83_08155.
  N-Carbamoylputrescine => Putrescine. N-Carbamoylputrescine + H2O <=> Putrescine + CO2 + Ammonia (R01152, EC 3.5.1.53). Catalysed by N-carbamoylputrescine amidase: CPI83_08160.
  Putrescine => 4-Aminobutyraldehyde. Putrescine + Oxygen + H2O <=> 4-Aminobutyraldehyde + Ammonia + Hydrogen peroxide (R01151, EC 1.4.3.10). Catalysed by putrescine oxidase: CPI83_08190.
  4-Aminobutyraldehyde => 4-Aminobutanoate. 4-Aminobutyraldehyde + NADP+ + H2O <=> 4-Aminobutanoate + NADPH + H+ (R01986, EC 1.2.1.3). Catalysed by aldehyde dehydrogenase (NAD+): CPI83_13165, CPI83_23760, CPI83_26290.
  4-Aminobutyraldehyde => 4-Aminobutanoate. 4-Aminobutyraldehyde + NAD+ + H2O <=> 4-Aminobutanoate + NADH + H+ (R02549, EC 1.2.1.3, 1.2.1.-). Catalysed by aldehyde dehydrogenase (NAD+): CPI83_13165, CPI83_23760, CPI83_26290; 4-guanidinobutyraldehyde dehydrogenase / NAD-dependent aldehyde dehydrogenase: CPI83_03105.
  Putrescine => 4-Aminobutyraldehyde. Putrescine + Pyruvate <=> 4-Aminobutyraldehyde + L-Alanine (R08714, EC 2.6.1.113). Catalysed by putrescine---pyruvate transaminase: CPI83_00770, CPI83_16000.
  Creatinine => N-Methylhydantoin. Creatinine + H2O <=> N-Methylhydantoin + Ammonia (R02922, EC 3.5.4.21). Catalysed by cytosine/creatinine deaminase: CPI83_03735.
  N-Methylhydantoin <=> N-Carbamoylsarcosine. ATP + N-Methylhydantoin + 2 H2O <=> ADP + Orthophosphate + N-Carbamoylsarcosine (R03187, EC 3.5.2.14). Catalysed by N-methylhydantoinase A: CPI83_00800; N-methylhydantoinase B: CPI83_00805.
  L-Glutamate 5-semialdehyde => L-Glutamate. L-Glutamate 5-semialdehyde + NAD+ + H2O <=> L-Glutamate + NADH + H+ (R00245, EC 1.2.1.88). Catalysed by 1-pyrroline-5-carboxylate dehydrogenase: pruA.
  (S)-1-Pyrroline-5-carboxylate => L-Glutamate. (S)-1-Pyrroline-5-carboxylate + NAD+ + 2 H2O <=> L-Glutamate + NADH + H+ (R00707, EC 1.2.1.88). Catalysed by 1-pyrroline-5-carboxylate dehydrogenase: pruA.
  L-1-Pyrroline-3-hydroxy-5-carboxylate => Hydroxyproline. Hydroxyproline + NAD+ <=> L-1-Pyrroline-3-hydroxy-5-carboxylate + NADH + H+ (R03291, EC 1.5.1.2). Catalysed by pyrroline-5-carboxylate reductase: CPI83_21015.
  L-1-Pyrroline-3-hydroxy-5-carboxylate => Hydroxyproline. Hydroxyproline + NADP+ <=> L-1-Pyrroline-3-hydroxy-5-carboxylate + NADPH + H+ (R03293, EC 1.5.1.2). Catalysed by pyrroline-5-carboxylate reductase: CPI83_21015.
  L-4-Hydroxyglutamate semialdehyde => L-erythro-4-Hydroxyglutamate. L-erythro-4-Hydroxyglutamate + NADH + H+ <=> L-4-Hydroxyglutamate semialdehyde + NAD+ + H2O (R05051, EC 1.2.1.88). Catalysed by 1-pyrroline-5-carboxylate dehydrogenase: pruA.
  L-1-Pyrroline-3-hydroxy-5-carboxylate => L-erythro-4-Hydroxyglutamate. L-1-Pyrroline-3-hydroxy-5-carboxylate + NAD+ + 2 H2O <=> L-erythro-4-Hydroxyglutamate + NADH + H+ (R04444, EC 1.2.1.88). Catalysed by 1-pyrroline-5-carboxylate dehydrogenase: pruA.
  L-1-Pyrroline-3-hydroxy-5-carboxylate => L-erythro-4-Hydroxyglutamate. L-1-Pyrroline-3-hydroxy-5-carboxylate + NADP+ + 2 H2O <=> L-erythro-4-Hydroxyglutamate + NADPH + H+ (R04445, EC 1.2.1.88). Catalysed by 1-pyrroline-5-carboxylate dehydrogenase: pruA.
  Peptide => L-Proline. Peptide + H2O <=> L-Proline + Peptide (R00135, EC 3.4.11.5). Catalysed by proline iminopeptidase: pip (CPI83_11990), CPI83_22150.

[Other genes on the map]
  speB (CPI83_26005): (GenBank) agmatinase [K25365; EC 3.5.3.7, 3.5.3.10]

Name of this pathway: Arginine and proline metabolism - Rhodococcus sp. H-CA8f
KEGG pathway rhoh00330
Class: Metabolism > Amino acid metabolism

[Modules complete in this genome]
  Proline biosynthesis, glutamate => proline (M00015)
  Proline degradation, proline => glutamate (M00970)
